One subsystem of AGORA2 Mycobacterium abscessus 9808, a genome-scale metabolic model of Mycobacterium abscessus 9808, version 2.01: 3 reactions and 2 genes.
Reactions are grouped by the subsystem they have in other AGORA2 strains.

- Dimethylallyl diphosphate + Isopentenyl diphosphate => Geranyl diphosphate + Diphosphate in the cytoplasm. Dimethylallyltranstransferase (EC 2.5.1.1), encoded by unknown genes and D498_RS0114380.
- Geranyl diphosphate + Isopentenyl diphosphate => Farnesyl diphosphate + Diphosphate in the cytoplasm. Geranyltranstransferase (EC 2.5.1.10), encoded by D498_RS0121745 or (unknown gene and D498_RS0114380 and unknown genes.
- Farnesyl diphosphate + Isopentenyl diphosphate => 2-trans,6-trans,10-trans-geranylgeranyl diphosphate(3-) + Diphosphate in the cytoplasm. Farnesyltranstransferase (EC 2.5.1.29), encoded by D498_RS0121745 or D498_RS0114380.

Subsystem: Cholesterol metabolism